Pseudomonas_SEED_model (davidarturolr/BCOM4102): Reactions with no subsystem (part 3 of 3)
Organism: an organism or community that the file does not name
409 reactions and 353 genes.

- L-Serine + CDP-1,2-dioctadec-11-enoylglycerol → CMP + 2 H+ + phosphatidylserine dioctadec-11-enoyl in the cytosol_0. Phosphatidylserine syntase (n-C18:1) (EC 2.7.8.8), encoded by fig|6666666.757260.peg.2590 or fig|6666666.757260.peg.4575.
- 2 H+ + phosphatidylserine dioctadec-11-enoyl ⇌ CO2 + phosphatidylethanolamine dioctadec-11-enoyl in the cytosol_0. Phosphatidylserine decarboxylase (n-C18:1) (EC 4.1.1.65), encoded by fig|6666666.757260.peg.6126.
- ATP + 1,2-Diacyl-sn-glycerol dihexadecanoyl ⇌ ADP + 1,2-dihexadecanoyl-sn-glycerol 3-phosphate in the cytosol_0. diacylglycerol kinase (n-C16:0) (EC 2.7.1.107), encoded by fig|6666666.757260.peg.546.
- CTP + 1,2-dihexadecanoyl-sn-glycerol 3-phosphate ⇌ PPi + H+ + CDP-1,2-dihexadecanoylglycerol in the cytosol_0. CDP-diacylglycerol synthetase (n-C16:0) (EC 2.7.7.41), encoded by fig|6666666.757260.peg.458 or fig|6666666.757260.peg.5522.
- L-Serine + CDP-1,2-dihexadecanoylglycerol → CMP + 2 H+ + phosphatidylserine dihexadecanoyl in the cytosol_0. Phosphatidylserine syntase (n-C16:0) (EC 2.7.8.8), encoded by fig|6666666.757260.peg.4575 or fig|6666666.757260.peg.2590.
- 2 H+ + phosphatidylserine dihexadecanoyl ⇌ CO2 + phosphatidylethanolamine dihexadecanoyl in the cytosol_0. Phosphatidylserine decarboxylase (n-C16:0) (EC 4.1.1.65), encoded by fig|6666666.757260.peg.6126.
- NADH + H+ + 14-methyl-trans-pentadec-2-enoyl-ACP → NAD + 14-methyl-pentadecanoyl-ACP in the cytosol_0. 14-methyl-trans-pentadec-2-enoyl-ACP:NAD+ oxidoreductase (A-specific) (EC 1.3.1.0), encoded by fig|6666666.757260.peg.2638.
- ATP + NH3 + Undecaprenyl-diphospho-N-acetylmuramoyl-(N-acetylglucosamine)-L-alanyl-D-glutamyl-L-lysyl-D-alanyl-D-alanine → ADP + Phosphate + H+ + Undecaprenyl-diphospho-N-acetylmuramoyl-(N-acetylglucosamine)-L-alanyl-D-glutaminyl-L-lysyl-D-alanyl-D-alanine in the cytosol_0. Undecaprenyl-diphospho-N-acetylmuramoyl-(N-acetylglucosamine)- (EC 6.3.1.2), encoded by fig|6666666.757260.peg.5957.
- NADH + H+ + 10-methyl-trans-undec-2-enoyl-ACP → NAD + 10-methyl-undecanoyl-ACP in the cytosol_0. 10-methyl-trans-undec-2-enoyl-ACP:NAD+ oxidoreductase (A-specific) (EC 1.3.1.0), encoded by fig|6666666.757260.peg.2638.
- NADH + H+ + 6-methyl-trans-hept-2-enoyl-ACP → NAD + 6-methyl-heptanoyl-ACP in the cytosol_0. 6-methyl-trans-hept-2-enoyl-ACP:NAD+ oxidoreductase (A-specific) (EC 1.3.1.0), encoded by fig|6666666.757260.peg.2638.
- H+ + dATP + GMP ⇌ GDP + dADP in the cytosol_0. guanylate kinase (GMP:dATP), encoded by fig|6666666.757260.peg.5382 or fig|6666666.757260.peg.3918.
- NAD + 5beta-Cholestane-3alpha,7alpha,26-triol ⇌ NADH + H+ + 3alpha,7alpha-Dihydroxy-5beta-cholestan-26-al in the cytosol_0. rxn03282 (EC 1.1.1.1), encoded by fig|6666666.757260.peg.707 or fig|6666666.757260.peg.4942 or fig|6666666.757260.peg.1723 or fig|6666666.757260.peg.1511 or fig|6666666.757260.peg.2826 or fig|6666666.757260.peg.2222 or fig|6666666.757260.peg.4944 or fig|6666666.757260.peg.3443 or fig|6666666.757260.peg.1127.
- NADH + H+ + (2E)-Octenoyl-CoA → NAD + Octanoyl-CoA in the cytosol_0. acyl-CoA dehydrogenase (octanoyl-CoA), encoded by fig|6666666.757260.peg.3448 or fig|6666666.757260.peg.2381.
- → RNA transcription in the cytosol_0. RNA transcription, encoded by unknown gene and fig|6666666.757260.peg.5555 and fig|6666666.757260.peg.347 and fig|6666666.757260.peg.4874 and (fig|6666666.757260.peg.76 or fig|6666666.757260.peg.4973) and fig|6666666.757260.peg.4906 and fig|6666666.757260.peg.112 and unknown genes and fig|6666666.757260.peg.3756 and fig|6666666.757260.peg.4905 and unknown gene.
- ADP + Phosphate + 3-Hydroxypropanoyl-CoA ⇌ ATP + CoA + H+ + Hydracrylic acid in the cytosol_0. rxn02260 (EC 3.1.2.4, 6.2.1.-), encoded by fig|6666666.757260.peg.743 or fig|6666666.757260.peg.2378.
- O2 + 4 H+ + 4 Cytochrome c2+ ⇌ 2 H2O + 4 Cytochrome c3+ in the cytosol_0. Ferrocytochrome-c:oxygen oxidoreductase (EC 1.7.2.1, 1.9.3.1), encoded by fig|6666666.757260.peg.5620 or fig|6666666.757260.peg.5621 or fig|6666666.757260.peg.5623.
- ATP + Protein tyrosine ⇌ ADP + Protein tyrosine phosphate in the cytosol_0. ATP:[protein]-L-tyrosine O-phosphotransferase (receptor-type) (EC 2.7.10.1, 2.7.10.2, 2.7.12.1), encoded by fig|6666666.757260.peg.2660.
- alpha-D-Hexose 1-phosphate ⇌ alpha-D-Hexose 6-phosphate in the cytosol_0. alpha-D-Hexose 1-phosphate 1,6-phosphomutase (EC 5.4.2.2), encoded by fig|6666666.757260.peg.3541.
- H2O + NAD + Aminoacetaldehyde → NADH + Glycine + 2 H+ in the cytosol_0. aldehyde dehydrogenase (aminoacetaldehyde, NAD), encoded by fig|6666666.757260.peg.4801 or fig|6666666.757260.peg.3182 or fig|6666666.757260.peg.3549 or fig|6666666.757260.peg.5367 or fig|6666666.757260.peg.1713 or fig|6666666.757260.peg.2869 or fig|6666666.757260.peg.5177 or fig|6666666.757260.peg.1636 or fig|6666666.757260.peg.1509 or fig|6666666.757260.peg.2996.
- H2O + Ala-Leu → L-Alanine + L-Leucine in the cytosol_0. aminopeptidase (EC 3.4.13.18), encoded by (fig|6666666.757260.peg.2417 or fig|6666666.757260.peg.452) or fig|6666666.757260.peg.342 or fig|6666666.757260.peg.2613.
- Styrene oxide ⇌ alpha-Tolualdehyde in the cytosol_0. Styrene-oxide isomerase (EC 5.3.99.7), encoded by fig|6666666.757260.peg.6234.
- H2O + 3',5'-Cyclic nucleotide ⇌ Nucleoside 5'-phosphate in the cytosol_0. 3',5'-Cyclic-nucleotide 5'-nucleotidohydrolase (EC 3.1.4.17), encoded by fig|6666666.757260.peg.6117.
- Quinate + Feruloyl-CoA ⇌ CoA + O-Feruloylquinate in the cytosol_0. Feruloyl-CoA:quinate O-(hydroxycinnamoyl)transferase (EC 2.3.1.99), encoded by fig|6666666.757260.peg.558.
- NAD + Secondary alcohol ⇌ NADH + H+ + Ketone in the cytosol_0. Secondary_alcohol:NAD+ oxidoreductase (EC 1.1.1.1), encoded by fig|6666666.757260.peg.4944 or fig|6666666.757260.peg.3443 or fig|6666666.757260.peg.1127 or fig|6666666.757260.peg.707 or fig|6666666.757260.peg.1723 or fig|6666666.757260.peg.4942 or fig|6666666.757260.peg.1511 or fig|6666666.757260.peg.2826 or fig|6666666.757260.peg.2222.
- NADH + H+ + (2E)-Tetradecenoyl-CoA → NAD + Myristoyl-CoA in the cytosol_0. acyl-CoA dehydrogenase (tetradecanoyl-CoA), encoded by fig|6666666.757260.peg.3448 or fig|6666666.757260.peg.2381.
- ATP + CoA + fa12 → PPi + AMP + fa12coa in the cytosol_0. FACOAL170(anteiso) (EC 6.2.1.3), encoded by fig|6666666.757260.peg.1061 or fig|6666666.757260.peg.2252 or fig|6666666.757260.peg.2343 or fig|6666666.757260.peg.4017 or fig|6666666.757260.peg.780 or fig|6666666.757260.peg.2874 or fig|6666666.757260.peg.4018 or fig|6666666.757260.peg.3463.
- → Protein biosynthesis in the cytosol_0. Protein biosynthesis, encoded by fig|6666666.757260.peg.470 and fig|6666666.757260.peg.453 and fig|6666666.757260.peg.4886 and fig|6666666.757260.peg.4900 and fig|6666666.757260.peg.5369 and fig|6666666.757260.peg.4909 and (fig|6666666.757260.peg.1385 or fig|6666666.757260.peg.5506) and fig|6666666.757260.peg.5579 and fig|6666666.757260.peg.1387 and fig|6666666.757260.peg.4904 and fig|6666666.757260.peg.6152 and fig|6666666.757260.peg.4873 and fig|6666666.757260.peg.4880 and fig|6666666.757260.peg.4770 and fig|6666666.757260.peg.4172 and fig|6666666.757260.peg.4876 and (fig|6666666.757260.peg.1980 or fig|6666666.757260.peg.167) and fig|6666666.757260.peg.1390 and (fig|6666666.757260.peg.4224 or fig|6666666.757260.peg.6012) and fig|6666666.757260.peg.4407 and fig|6666666.757260.peg.4659 and unknown gene and fig|6666666.757260.peg.4889 and fig|6666666.757260.peg.3251 and fig|6666666.757260.peg.4894 and fig|6666666.757260.peg.6151 and fig|6666666.757260.peg.4884 and unknown gene and fig|6666666.757260.peg.4660 and (fig|6666666.757260.peg.4878 or fig|6666666.757260.peg.3180) and fig|6666666.757260.peg.4893 and fig|6666666.757260.peg.4898 and fig|6666666.757260.peg.4971 and (fig|6666666.757260.peg.1994 or fig|6666666.757260.peg.3923) and fig|6666666.757260.peg.4887 and fig|6666666.757260.peg.4877 and fig|6666666.757260.peg.166 and fig|6666666.757260.peg.1389 and fig|6666666.757260.peg.4882 and fig|6666666.757260.peg.3288 and fig|6666666.757260.peg.414 and fig|6666666.757260.peg.4883 and fig|6666666.757260.peg.4908 and fig|6666666.757260.peg.5572 and fig|6666666.757260.peg.4652 and fig|6666666.757260.peg.4895 and fig|6666666.757260.peg.373 and fig|6666666.757260.peg.116 and fig|6666666.757260.peg.168 and fig|6666666.757260.peg.5571 and fig|6666666.757260.peg.4896 and fig|6666666.757260.peg.4891 and fig|6666666.757260.peg.1331 and fig|6666666.757260.peg.339 and fig|6666666.757260.peg.4875 and fig|6666666.757260.peg.4408 and fig|6666666.757260.peg.6154 and fig|6666666.757260.peg.4413 and fig|6666666.757260.peg.5370 and (fig|6666666.757260.peg.1595 or fig|6666666.757260.peg.4288) and fig|6666666.757260.peg.4917 and fig|6666666.757260.peg.1388 and fig|6666666.757260.peg.4655 and fig|6666666.757260.peg.4888 and fig|6666666.757260.peg.4899 and fig|6666666.757260.peg.4897 and fig|6666666.757260.peg.1104 and fig|6666666.757260.peg.4890 and unknown gene and fig|6666666.757260.peg.4903 and fig|6666666.757260.peg.4885 and fig|6666666.757260.peg.6010 and unknown gene and fig|6666666.757260.peg.4881 and fig|6666666.757260.peg.4892 and (fig|6666666.757260.peg.4093 or fig|6666666.757260.peg.5193) and fig|6666666.757260.peg.370.
- ATP + Anthranilate ⇌ PPi + H+ + N-Adenylylanthranilate in the cytosol_0. ATP:anthranilate N-adenylyltransferase (EC 2.7.7.55), encoded by fig|6666666.757260.peg.451.
- ATP + 1,2-Diisohexadecanoyl-sn-glycerol ⇌ ADP + 1,2-diisohexadecanoyl-sn-glycerol 3-phosphate in the cytosol_0. isohexadecanoyl-Diacylglycerol kinase (EC 2.7.1.107), encoded by fig|6666666.757260.peg.546.
- CTP + 1,2-diisohexadecanoyl-sn-glycerol 3-phosphate ⇌ PPi + H+ + CDP-1,2-diisohexadecanoylglycerol in the cytosol_0. isohexadecanoyl-phosphatidate cytidylyltransferase (EC 2.7.7.41), encoded by fig|6666666.757260.peg.458 or fig|6666666.757260.peg.5522.
- L-Serine + CDP-1,2-diisohexadecanoylglycerol → CMP + 2 H+ + Diisohexadecanoylphosphatidylserine in the cytosol_0. isohexadecanoyl-CDPdiacylglycerol-serine O-phosphatidyltransferase (EC 2.7.8.8), encoded by fig|6666666.757260.peg.4575 or fig|6666666.757260.peg.2590.
- 2 H+ + Diisohexadecanoylphosphatidylserine ⇌ CO2 + Diisohexadecanoylphosphatidylethanolamine in the cytosol_0. isohexadecanoyl-phosphatidylserine decarboxylase (EC 4.1.1.65), encoded by fig|6666666.757260.peg.6126.
- H2O + 2-Acyl-sn-glycero-3-phosphoglycerol tetradec-7-enoyl → H+ + Glycerophosphoglycerol + tetradecenoate in the cytosol_0. Lysophospholipase L2 (2-acylglycerophosphoglycerol, n-C14:1) (EC 3.1.1.5), encoded by fig|6666666.757260.peg.4019 or fig|6666666.757260.peg.5231.
- H2O [cytosol_0] + ATP [cytosol_0] + 2 Citrate [extracellular_0] + fe3 [extracellular_0] → ADP [cytosol_0] + Phosphate [cytosol_0] + H+ [cytosol_0] + 2 Citrate [cytosol_0] + fe3 [cytosol_0]. iron (III) dicitrate transport via ABC system, encoded by fig|6666666.757260.peg.2846.
- Citrate ⇌ Isocitrate in the cytosol_0. citrate hydroxymutase (EC 4.2.1.3), encoded by unknown gene and fig|6666666.757260.peg.1958 and unknown gene and fig|6666666.757260.peg.1254 and fig|6666666.757260.peg.1958.
- NADH + H+ + (2E)-Hexadecenoyl-CoA → NAD + Palmitoyl-CoA in the cytosol_0. acyl-CoA dehydrogenase (hexadecanoyl-CoA), encoded by fig|6666666.757260.peg.2381 or fig|6666666.757260.peg.3448.
- H2O + Adenosine 3-5-bisphosphate → Phosphate + AMP in the cytosol_0. Adenosine 3 5 bisphosphate 3 phosphohydrolase (EC 3.1.3.7), encoded by fig|6666666.757260.peg.1657 or fig|6666666.757260.peg.5868.
- NADH + H+ + (2E)-Decenoyl-CoA → NAD + Decanoyl-CoA in the cytosol_0. acyl-CoA dehydrogenase (decanoyl-CoA), encoded by fig|6666666.757260.peg.3448 or fig|6666666.757260.peg.2381.
- UDP-glucosamine ⇌ UDP-galactosamine in the cytosol_0. UDPglucosamine 4-epimerase (EC 5.1.3.16), encoded by fig|6666666.757260.peg.4848 or fig|6666666.757260.peg.4004 or fig|6666666.757260.peg.4736 or fig|6666666.757260.peg.2298 or fig|6666666.757260.peg.1244 or fig|6666666.757260.peg.3730.
- H2O + O2 + L-Lysine ⇌ NH3 + H2O2 + 2-Aminoadipate 6-semialdehyde in the cytosol_0. L-lysine:oxygen 6-oxidoreductase (deaminating) (EC 1.4.3.20), encoded by fig|6666666.757260.peg.721.
- H2O + NAD + 2-Oxoaldehyde ⇌ NADH + 2 H+ + 2-Oxo acid in the cytosol_0. 2-Oxoaldehyde:NAD+ 2-oxidoreductase (EC 1.2.1.23), encoded by fig|6666666.757260.peg.725.
- ATP + Phycite ⇌ ADP + D-Erythritol 4-phosphate in the cytosol_0. ATP:erythritol 4-phosphotransferase (EC 2.7.1.27), encoded by fig|6666666.757260.peg.2092 or fig|6666666.757260.peg.4196.
- H2O + 5-Hydroxyisourate → CO2 + H+ + (R)-Allantoin in the cytosol_0. rxn04132, encoded by unknown gene.
- ATP + Viomycin ⇌ ADP + H+ + O-Phosphoviomycin in the cytosol_0. ATP:viomycin O-phosphotransferase (EC 2.7.1.103), encoded by fig|6666666.757260.peg.546.
- ATP + 1,2-Dianteisopentadecanoyl-sn-glycerol ⇌ ADP + 1,2-dianteisopentadecanoyl-sn-glycerol 3-phosphate in the cytosol_0. anteisopentadecanoyl-Diacylglycerol kinase (EC 2.7.1.107), encoded by fig|6666666.757260.peg.546.
- CTP + 1,2-dianteisopentadecanoyl-sn-glycerol 3-phosphate ⇌ PPi + H+ + CDP-1,2-dianteisopentadecanoylglycerol in the cytosol_0. anteisopentadecanoyl-phosphatidate cytidylyltransferase (EC 2.7.7.41), encoded by fig|6666666.757260.peg.458 or fig|6666666.757260.peg.5522.
- L-Serine + CDP-1,2-dianteisopentadecanoylglycerol → CMP + 2 H+ + Dianteisopentadecanoylphosphatidylserine in the cytosol_0. anteisopentadecanoyl-CDPdiacylglycerol-serine O-phosphatidyltransferase (EC 2.7.8.8), encoded by fig|6666666.757260.peg.2590 or fig|6666666.757260.peg.4575.
- 2 H+ + Dianteisopentadecanoylphosphatidylserine ⇌ CO2 + Dianteisopentadecanoylphosphatidylethanolamine in the cytosol_0. anteisopentadecanoyl-phosphatidylserine decarboxylase (EC 4.1.1.65), encoded by fig|6666666.757260.peg.6126.
- H2O + Se-Adenosylselenohomocysteine ⇌ Adenosine + Selenohomocysteine in the cytosol_0. Se-Adenosylselenohomocysteine hydrolase (EC 3.3.1.1), encoded by fig|6666666.757260.peg.4854 or fig|6666666.757260.peg.576 or fig|6666666.757260.peg.1954 or fig|6666666.757260.peg.3776 or fig|6666666.757260.peg.575 or fig|6666666.757260.peg.1534.
- D-mannose-6-phosphate ⇌ D-fructose-6-phosphate in the cytosol_0. D mannose 6 phosphate aldose ketose isomerase (EC 5.3.1.8), encoded by fig|6666666.757260.peg.4230 or fig|6666666.757260.peg.6178 or fig|6666666.757260.peg.3627 or fig|6666666.757260.peg.290 or fig|6666666.757260.peg.1238 or fig|6666666.757260.peg.4524.
- ADP + D-fructose-6-phosphate ⇌ AMP + 2 H+ + D-fructose-1,6-bisphosphate in the cytosol_0. ADP:D-fructose-6-phosphate 1-phosphotransferase (EC 2.7.1.146), encoded by fig|6666666.757260.peg.1377.
- ATP + D-Fructose ⇌ ADP + H+ + D-fructose-6-phosphate in the cytosol_0. ATP:D-fructose 6-phosphotransferase (EC 2.7.1.1, 2.7.1.4), encoded by fig|6666666.757260.peg.2393.
- D-glucose-6-phosphate ⇌ D-fructose-6-phosphate in the cytosol_0. D glucose 6 phosphate aldose ketose isomerase (EC 5.3.1.9), encoded by fig|6666666.757260.peg.4603.
- H2O + D-Fructose 2,6-bisphosphate ⇌ Phosphate + 2 H+ + D-fructose-6-phosphate in the cytosol_0. beta D fructose 2 6 bisphosphate 2 phosphohydrolase (EC 3.1.3.46), encoded by fig|6666666.757260.peg.3691 or fig|6666666.757260.peg.271.
- H2O + 2-Acyl-sn-glycero-3-phosphoethanolamine tetradec-7-enoyl → H+ + Glycerophosphoethanolamine + tetradecenoate in the cytosol_0. Lysophospholipase L2 (2-acylglycerophosphoethanolamine, n-C14:1) (EC 3.1.1.5), encoded by fig|6666666.757260.peg.4019 or fig|6666666.757260.peg.5231.
- NAD + Diphthamide ⇌ H+ + Nicotinamide + EF-2 N-(ADP-D-ribosyl)diphthamide in the cytosol_0. NAD+:peptide-diphthamide N-(ADP-D-ribosyl)transferase (EC 2.4.2.36), encoded by fig|6666666.757260.peg.120.
- Protein L-cysteine + DNA containing 6-O-methylguanine ⇌ Protein S-methyl-L-cysteine + DNA containing guanine in the cytosol_0. DNA-6-O-methylguanine:protein-L-cysteine S-methyltransferase (EC 2.1.1.63), encoded by fig|6666666.757260.peg.3668.
- ATP + DKH ⇌ ADP + H+ + DKHP in the cytosol_0. ATP:5-dehydro-2-deoxy-D-gluconate 6-phosphotransferase, encoded by fig|6666666.757260.peg.1909 and fig|6666666.757260.peg.1907.
- H2O + Maleimide ⇌ H+ + Maleamate in the cytosol_0. cyclic-imide amidohydrolase (decyclicizing) (EC 3.5.2.16), encoded by fig|6666666.757260.peg.1863.
- ATP + CoA + fa1 → PPi + AMP + fa1coa in the cytosol_0. FACOAL140(ISO) (EC 6.2.1.3), encoded by fig|6666666.757260.peg.780 or fig|6666666.757260.peg.2874 or fig|6666666.757260.peg.3463 or fig|6666666.757260.peg.4018 or fig|6666666.757260.peg.1061 or fig|6666666.757260.peg.2343 or fig|6666666.757260.peg.4017 or fig|6666666.757260.peg.2252.
- 2 DMAPP + Aspulvinone E ⇌ 2 PPi + 2 H+ + Aspulvinone H in the cytosol_0. Dimethylallyl-diphosphate:aspulvinone-E dimethylallyltransferase (EC 2.5.1.35), encoded by fig|6666666.757260.peg.5427.
- CMP-N-acetylneuraminate + GM2 ⇌ CMP + H+ + GD2 in the cytosol_0. rxn06750 (EC 2.4.99.8), encoded by fig|6666666.757260.peg.4824.
- H+ + Malonate → CO2 + Acetate in the cytosol_0. malonate carboxy lyase biotin independentbiotin dependent (EC 4.1.1.88, 4.1.1.89), encoded by unknown genes and fig|6666666.757260.peg.5131 and unknown gene and fig|6666666.757260.peg.5129 and fig|6666666.757260.peg.5128 and fig|6666666.757260.peg.5127.
- NADH + H+ + 4-methyl-trans-pent-2-enoyl-ACP → NAD + 4-methyl-pentanoyl-ACP in the cytosol_0. 4-methyl-trans-pent-2-enoyl-ACP:NAD+ oxidoreductase (A-specific) (EC 1.3.1.0), encoded by fig|6666666.757260.peg.2638.
- NADH + H+ + 12-methyl-trans-tridec-2-enoyl-ACP → NAD + 12-methyl-tridecanoyl-ACP in the cytosol_0. 12-methyl-trans-tridec-2-enoyl-ACP:NAD+ oxidoreductase (A-specific) (EC 1.3.1.0), encoded by fig|6666666.757260.peg.2638.
- Protein serine ⇌ [Protein]-D-serine in the cytosol_0. [Protein]-L-serine epimerase (EC 5.1.1.16), encoded by fig|6666666.757260.peg.4483.
- ATP + CoA + fa11 → PPi + AMP + fa11coa in the cytosol_0. FACOAL170(ISO) (EC 6.2.1.3), encoded by fig|6666666.757260.peg.780 or fig|6666666.757260.peg.2874 or fig|6666666.757260.peg.4018 or fig|6666666.757260.peg.3463 or fig|6666666.757260.peg.1061 or fig|6666666.757260.peg.2252 or fig|6666666.757260.peg.2343 or fig|6666666.757260.peg.4017.
- ATP + DPG ⇌ ADP + Phosphate + H+ + cDPG in the cytosol_0. cyclic 2,3-diphosphoglycerate synthase (EC 4.6.1.-), encoded by fig|6666666.757260.peg.480.
- CMP-N-acetylneuraminate + alpha-N-Acetylneuraminyl-2,3-beta-D-galactosyl-R ⇌ CMP + H+ + alpha-N-Acetylneuraminyl-2,8-alpha-N-acetylneuraminyl-2,3-beta-D- galactosyl-R in the cytosol_0. CMP N acetylneuraminate alpha N acetylneuraminyl 2 3 beta D galactoside alpha 2 8 N acetylneuraminyltransferase (EC 2.4.99.8), encoded by fig|6666666.757260.peg.4824.
- H2O + H+ + L-2-Lysophosphatidylethanolamine → Glycerophosphoethanolamine + ocdca in the cytosol_0. Lysophospholipase L1 (2-acylglycerophosphoethanolamine, n-C18:0) (periplasm) (EC 3.1.1.5), encoded by fig|6666666.757260.peg.4019 or fig|6666666.757260.peg.5231.
- H2O + S-Methyl-3-phospho-1-thio-D-glycerate ⇌ Phosphate + H+ + S-Methyl-1-thio-D-glycerate in the cytosol_0. S-Methyl-3-phospho-1-thio-D-glycerate phosphohydrolase (EC 3.1.3.14), encoded by fig|6666666.757260.peg.4940 or fig|6666666.757260.peg.5606.
- 3-Lysolecithin ⇌ 2-Lysolecithin in the cytosol_0. Lysolecithin 2,3-acylmutase (EC 5.4.1.1), encoded by fig|6666666.757260.peg.108.
- ATP + CoA + fa3 → PPi + AMP + fa3coa in the cytosol_0. FACOAL150(ISO) (EC 6.2.1.3), encoded by fig|6666666.757260.peg.1061 or fig|6666666.757260.peg.4017 or fig|6666666.757260.peg.2343 or fig|6666666.757260.peg.2252 or fig|6666666.757260.peg.2874 or fig|6666666.757260.peg.780 or fig|6666666.757260.peg.3463 or fig|6666666.757260.peg.4018.
- H2O + (9S,10S)-10-Hydroxy-9-(phosphonooxy)octadecanoate ⇌ Phosphate + H+ + (9S,10S)-9,10-Dihydroxyoctadecanoate in the cytosol_0. (9S,10S)-10-hydroxy-9-(phosphonooxy)octadecanoate phosphohydrolase (EC 3.1.3.76), encoded by fig|6666666.757260.peg.3068.
- NAD + Dihydrolipoamide ⇌ NADH + H+ + Lipoamide in the cytosol_0. Dihydrolipoamide:NAD+ oxidoreductase (EC 1.8.1.4), encoded by fig|6666666.757260.peg.1846 or (fig|6666666.757260.peg.5837 or fig|6666666.757260.peg.1037).
- 2-Oxoglutarate + H+ + Lipoamide ⇌ CO2 + S-Succinyldihydrolipoamide in the cytosol_0. 2 oxoglutarate dihydrolipoyllysine residue succinyltransferase lipoyllysine 2 oxidoreductase decarboxylating acceptor succinylating (EC 1.2.4.2), encoded by fig|6666666.757260.peg.2949.
- UDP-galactose + D-Galactosyl-1,4-beta-D-glucosyl-R ⇌ UDP + D-Galactosyl-1,3-beta-D-galactosyl-1,4-beta-D-glucosyl-R in the cytosol_0. UDPgalactose D galactosyl 1 4 beta D glucosyl R beta 1 3 galactosyltransferase (EC 2.4.1.179), encoded by fig|6666666.757260.peg.466.
- H2O + 2-tetradec-7-enoyl-sn-glycerol 3-phosphate → 2 H+ + Glycerol-3-phosphate + tetradecenoate in the cytosol_0. Lysophospholipase L2 (2-acylglycerophosphotidate, n-C14:1) (EC 3.1.1.5), encoded by fig|6666666.757260.peg.4019 or fig|6666666.757260.peg.5231.
- ATP + 1,2-Diacyl-sn-glycerol didodecanoyl ⇌ ADP + 1,2-didodecanoyl-sn-glycerol 3-phosphate in the cytosol_0. diacylglycerol kinase (n-C12:0) (EC 2.7.1.107), encoded by fig|6666666.757260.peg.546.
- CTP + 1,2-didodecanoyl-sn-glycerol 3-phosphate ⇌ PPi + H+ + CDP-1,2-didodecanoylglycerol in the cytosol_0. CDP-diacylglycerol synthetase (n-C12:0) (EC 2.7.7.41), encoded by fig|6666666.757260.peg.5522 or fig|6666666.757260.peg.458.
- L-Serine + CDP-1,2-didodecanoylglycerol → CMP + 2 H+ + phosphatidylserine didodecanoyl in the cytosol_0. Phosphatidylserine syntase (n-C12:0) (EC 2.7.8.8), encoded by fig|6666666.757260.peg.2590 or fig|6666666.757260.peg.4575.
- 2 H+ + phosphatidylserine didodecanoyl ⇌ CO2 + phosphatidylethanolamine didodecanoyl in the cytosol_0. Phosphatidylserine decarboxylase (n-C12:0) (EC 4.1.1.65), encoded by fig|6666666.757260.peg.6126.
- NADH + H+ + 8-methyl-trans-non-2-enoyl-ACP → NAD + 8-methyl-nonanoyl-ACP in the cytosol_0. 8-methyl-trans-non-2-enoyl-ACP:NAD+ oxidoreductase (A-specific) (EC 1.3.1.0), encoded by fig|6666666.757260.peg.2638.
- ATP + NH3 + Undecaprenyl-diphospho-N-acetylmuramoyl--N-acetylglucosamine-L-ala-D-glu-meso-2-6-diaminopimeloyl-D-ala-D-ala → ADP + Phosphate + H+ + Undecaprenyl-diphospho-N-acetylmuramoyl-(N-acetylglucosamine)-L-alanyl-D-glutaminyl-meso-2,6-diaminopimeloyl-D-alanyl-D-alanine in the cytosol_0. Undecaprenyl-diphospho-N-acetylmuramoyl-(N-acetylglucosamine)- (EC 6.3.1.2), encoded by fig|6666666.757260.peg.5957.
- NADH + H+ + (2E)-Dodecenoyl-CoA → NAD + Lauroyl-CoA in the cytosol_0. acyl-CoA dehydrogenase (dodecanoyl-CoA), encoded by fig|6666666.757260.peg.3448 or fig|6666666.757260.peg.2381.
- AMP + Triphosphate ⇌ ADP + PPi in the cytosol_0. adenylate kinase (Inorganic triphosphate), encoded by fig|6666666.757260.peg.424.
- H2O + 5-Hydroxyisourate → CO2 + H+ + Allantoin in the cytosol_0. rxn04133, encoded by unknown gene.
- H2O + 2-Aminobut-2-enoate ⇌ NH3 + 2-Oxobutyrate in the cytosol_0. 2-Aminobut-2-enoate aminohydrolase (spontaneous) (EC 4.4.1.1, 4.4.1.11, 4.4.1.2), encoded by fig|6666666.757260.peg.5817.
- 2-Oxobutyrate + 2-Hydroxyethyl-ThPP ⇌ TPP + 2-Aceto-2-hydroxybutanoate in the cytosol_0. (S)-2-Aceto-2-hydroxybutanoate pyruvate-lyase (carboxylating) (EC 2.2.1.6), encoded by fig|6666666.757260.peg.4578 and fig|6666666.757260.peg.4577.
- TPP + ALCTT ⇌ Pyruvate + 2-Hydroxyethyl-ThPP in the cytosol_0. 2-Acetolactate pyruvate-lyase (carboxylating) (EC 2.2.1.6), encoded by fig|6666666.757260.peg.4578 and fig|6666666.757260.peg.4577.
- H2O + Acetamide → NH3 + Acetate in the cytosol_0. Acetamide amidohydrolase (EC 3.5.1.4), encoded by fig|6666666.757260.peg.4283 or fig|6666666.757260.peg.2282 or fig|6666666.757260.peg.4226 or fig|6666666.757260.peg.4979.
- H2O2 + trdrd → 2 H2O + trdox in the cytosol_0. hydrogen peroxide reductase (thioredoxin) (EC 1.11.1.-), encoded by fig|6666666.757260.peg.3598 or fig|6666666.757260.peg.3876 or fig|6666666.757260.peg.3748 or fig|6666666.757260.peg.5299.
- NADP + Protein dithiol ⇌ NADPH + H+ + Protein disulfide in the cytosol_0. protein dithiol NADP plus oxidoreductase (EC 1.8.1.8), encoded by fig|6666666.757260.peg.3597.
- H2O + Cystathionine → NH3 + Pyruvate + Homocysteine in the cytosol_0. Cystathionine L-homocysteine-lyase (deaminating) (EC 4.4.1.8), encoded by fig|6666666.757260.peg.2813.
- NADP + H+ + Reducedferredoxin ⇌ NADPH + Oxidizedferredoxin in the cytosol_0. Ferredoxin:NADP+ oxidoreductase (EC 1.18.1.2), encoded by fig|6666666.757260.peg.548 or fig|6666666.757260.peg.4692.
- NADH + H+ + trans-Octodec-2-enoyl-ACP → NAD + Octodecanoyl-ACP in the cytosol_0. trans-Octodec-2-enoyl-ACP:NAD+ oxidoreductase (A-specific) (EC 1.3.1.0), encoded by fig|6666666.757260.peg.2638.
- NADH + FAD + 2 H+ ⇌ NAD + FADH2 in the cytosol_0. FADH2 NAD plus oxidoreductase (EC 1.5.1.37), encoded by fig|6666666.757260.peg.2884.
- O2 + 2 Isobutyryl-CoA → 2 H2O + 2 Methacrylyl-CoA in the cytosol_0. 2-Methylpropanoyl-CoA:oxygen 2,3-oxidoreductase (EC 1.3.99.2), encoded by fig|6666666.757260.peg.2502.
- ATP + 1,2-Diisotetradecanoyl-sn-glycerol ⇌ ADP + 1,2-diisotetradecanoyl-sn-glycerol 3-phosphate in the cytosol_0. isotetradecanoyl-Diacylglycerol kinase (EC 2.7.1.107), encoded by fig|6666666.757260.peg.546.
- CTP + 1,2-diisotetradecanoyl-sn-glycerol 3-phosphate ⇌ PPi + H+ + CDP-1,2-diisotetradecanoylglycerol in the cytosol_0. isotetradecanoyl-phosphatidate cytidylyltransferase (EC 2.7.7.41), encoded by fig|6666666.757260.peg.5522 or fig|6666666.757260.peg.458.
- L-Serine + CDP-1,2-diisotetradecanoylglycerol → CMP + 2 H+ + Diisotetradecanoylphosphatidylserine in the cytosol_0. isotetradecanoyl-CDPdiacylglycerol-serine O-phosphatidyltransferase (EC 2.7.8.8), encoded by fig|6666666.757260.peg.2590 or fig|6666666.757260.peg.4575.
- 2 H+ + Diisotetradecanoylphosphatidylserine ⇌ CO2 + Diisotetradecanoylphosphatidylethanolamine in the cytosol_0. isotetradecanoyl-phosphatidylserine decarboxylase (EC 4.1.1.65), encoded by fig|6666666.757260.peg.6126.
- (R)-10-Hydroxystearate ⇌ H2O + Oleate in the cytosol_0. 10 Hydroxystearate 10 hydro lyase (EC 4.2.1.53), encoded by fig|6666666.757260.peg.3616.
- CMP-N-acetylneuraminate + GM1 ⇌ CMP + H+ + GD1b in the cytosol_0. rxn06759 (EC 2.4.99.8), encoded by fig|6666666.757260.peg.4824.
- H2O + 3-Hydroxyisobutyryl-CoA ⇌ CoA + 2 H+ + 3-Hydroxyisobutyrate in the cytosol_0. 3-Hydroxy-2-methylpropanoyl-CoA hydrolase (EC 3.1.2.4), encoded by fig|6666666.757260.peg.2378 or fig|6666666.757260.peg.743.
- NAD + 3-Hydroxyisobutyrate ⇌ NADH + H+ + 3-Oxo-2-methylpropanoate in the cytosol_0. 3-Hydroxy-2-methylpropanoate:NAD+ oxidoreductase (EC 1.1.1.31), encoded by fig|6666666.757260.peg.10 or (fig|6666666.757260.peg.1266 or fig|6666666.757260.peg.786 or fig|6666666.757260.peg.1148 or fig|6666666.757260.peg.5860) or fig|6666666.757260.peg.10.
- NAD + CoA + 3-Oxo-2-methylpropanoate ⇌ NADH + CO2 + Propionyl-CoA in the cytosol_0. 2-Methyl-3-oxopropanoate:NAD+ oxidoreductase (CoA-propanoylating) (EC 1.2.1.27), encoded by fig|6666666.757260.peg.9.
- ATP + 1,2-Diacyl-sn-glycerol ditetradecanoyl ⇌ ADP + 1,2-ditetradecanoyl-sn-glycerol 3-phosphate in the cytosol_0. diacylglycerol kinase (n-C14:0) (EC 2.7.1.107), encoded by fig|6666666.757260.peg.546.
- CTP + 1,2-ditetradecanoyl-sn-glycerol 3-phosphate ⇌ PPi + H+ + CDP-1,2-ditetradecanoylglycerol in the cytosol_0. CDP-diacylglycerol synthetase (n-C14:0) (EC 2.7.7.41), encoded by fig|6666666.757260.peg.458 or fig|6666666.757260.peg.5522.
- L-Serine + CDP-1,2-ditetradecanoylglycerol → CMP + 2 H+ + phosphatidylserine ditetradecanoyl in the cytosol_0. Phosphatidylserine syntase (n-C14:0) (EC 2.7.8.8), encoded by fig|6666666.757260.peg.2590 or fig|6666666.757260.peg.4575.
- 2 H+ + phosphatidylserine ditetradecanoyl ⇌ CO2 + phosphatidylethanolamine ditetradecanoyl in the cytosol_0. Phosphatidylserine decarboxylase (n-C14:0) (EC 4.1.1.65), encoded by fig|6666666.757260.peg.6126.
- 2-Dehydropantoate ⇌ Formaldehyde + 3-Methyl-2-oxobutanoate in the cytosol_0. 2 dehydropantoate formaldehyde lyase 3 methyl 2 oxobutanoate forming (EC 2.1.2.11, 4.1.2.12), encoded by fig|6666666.757260.peg.6245.
- NAD + Formaldehyde + Mycothiol ⇌ NADH + H+ + S-Formylmycothiol in the cytosol_0. formaldehyde:NAD+ oxidoreductase (mycothiol-formylating) (EC 1.2.1.-, 1.2.1.66), encoded by fig|6666666.757260.peg.614 or fig|6666666.757260.peg.1343.
- Maltose + Maltohexaose ⇌ D-Glucose + Maltoheptaose in the cytosol_0. Amylomaltase (maltohexaose) (EC 2.4.1.25), encoded by fig|6666666.757260.peg.2193.
- 2 H+ + 2 Glucose-1-phosphate ⇌ D-Glucose + D-glucose-1,6-biphosphate in the cytosol_0. D-Glucose-1-phosphate:D-glucose-1-phosphate 6-phosphotransferase (EC 2.7.1.41), encoded by fig|6666666.757260.peg.2926.
- D-Glucose ⇌ D-Fructose in the cytosol_0. D glucose aldose ketose isomerase (EC 5.3.1.5), encoded by fig|6666666.757260.peg.4603.
- NAD + 4-(Phosphonooxy)-threonine ⇌ NADH + CO2 + 3-Amino-2-oxopropyl phosphate in the cytosol_0. 4-(phosphonooxy)threonine:NAD oxidoreductase (EC 1.1.1.262), encoded by fig|6666666.757260.peg.4958.
- ATP + 1,2-Diacyl-sn-glycerol dihexadec-9-enoyl ⇌ ADP + 1,2-dihexadec-9-enoyl-sn-glycerol 3-phosphate in the cytosol_0. diacylglycerol kinase (n-C16:1) (EC 2.7.1.107), encoded by fig|6666666.757260.peg.546.
- CTP + 1,2-dihexadec-9-enoyl-sn-glycerol 3-phosphate ⇌ PPi + H+ + CDP-1,2-dihexadec-9-enoylglycerol in the cytosol_0. CDP-diacylglycerol synthetase (n-C16:1) (EC 2.7.7.41), encoded by fig|6666666.757260.peg.458 or fig|6666666.757260.peg.5522.
- L-Serine + CDP-1,2-dihexadec-9-enoylglycerol → CMP + 2 H+ + phosphatidylserine dihexadec-9-enoyl in the cytosol_0. Phosphatidylserine syntase (n-C16:1) (EC 2.7.8.8), encoded by fig|6666666.757260.peg.4575 or fig|6666666.757260.peg.2590.
- 2 H+ + phosphatidylserine dihexadec-9-enoyl ⇌ CO2 + phosphatidylethanolamine dihexadec-9enoyl in the cytosol_0. Phosphatidylserine decarboxylase (n-C16:1) (EC 4.1.1.65), encoded by fig|6666666.757260.peg.6126.
- H2O + Aryl dialkyl phosphate ⇌ H+ + Phenol + Dialkyl phosphate in the cytosol_0. rxn11584 (EC 3.1.8.1), encoded by fig|6666666.757260.peg.3344.
- NADH + 2-C-methyl-D-erythritol2-4-cyclodiphosphate + H+ → H2O + NAD + 1-Hydroxy-2-methyl-2-butenyl 4-diphosphate in the cytosol_0. 2C methyl D erythritol 2 4 cyclodiphosphate dehydratase, encoded by unknown gene.
- 2-Octaprenyl-6-methoxyphenol + O2 → 2-Octaprenyl-6-methoxy-1,4-benzoquinone + H2O in the cytosol_0. 2-octaprenyl-6-methoxyphenol hydroxylase, encoded by unknown gene.
- O2 + 2 2-Octaprenylphenol → 2 2-Octaprenyl-6-hydroxyphenol in the cytosol_0. 2-octaprenylphenol hydroxylase, encoded by unknown gene.
- Isopentenyldiphosphate + all-trans-Hexaprenyl diphosphate → H+ + PPi + all-trans-Heptaprenyl diphosphate in the cytosol_0. trans-hexaprenyltranstransferase (EC 2.5.1.-, 2.5.1.30), encoded by unknown gene.
- heptosyl-heptosyl-kdo2-lipidA + ATP → ADP + phospho-heptosyl-heptosyl-kdo2-lipidA + 4 H+ in the cytosol_0. LPS heptose kinase I (LPS core synthesis), encoded by unknown gene.
- phospho-heptosyl-heptosyl-kdo2-lipidA + ADP-L-glycero-D-manno-heptose → ADP + heptosyl-phospho-heptosyl-heptosyl-kdo2-lipidA in the cytosol_0. heptosyltransferase III (LPS core synthesis), encoded by unknown gene.
- heptosyl-phospho-heptosyl-heptosyl-kdo2-lipidA + ATP → H+ + ADP + phospho-heptosyl-phospho-heptosyl-heptosyl-kdo2-lipidA in the cytosol_0. LPS heptose kinase II (LPS core synthesis), encoded by unknown gene.
- CMP-KDO + phospho-heptosyl-phospho-heptosyl-heptosyl-kdo2-lipidA → H+ + kdo-phospho-heptosyl-phospho-heptosyl-heptosyl-kdo2-lipidA + CMP in the cytosol_0. 3-deoxy-D-manno-octulosonic acid transferase III (LPS core biosynthesis), encoded by unknown gene.
- 4 H+ + dTDP-rhamnose + kdo-phospho-heptosyl-phospho-heptosyl-heptosyl-kdo2-lipidA → inner core oligosaccharide lipid A + dTDP in the cytosol_0. rhamnosyltransferase I (LPS core biosynthesis), encoded by unknown gene.
- UDP-glucose + inner core oligosaccharide lipid A ⇌ UDP + 4 H+ + glucosyl-inner core oligosaccharide lipid A in the cytosol_0. glucosyltransferase I (LPS core synthesis), encoded by fig|6666666.757260.peg.6087.
- UDP-glucose + glucosyl-inner core oligosaccharide lipid A → galactosyl-glucosyl-inner core oligosaccharide lipid A + UDP in the cytosol_0. galactosyltransferase I (LPS core synthesis), encoded by unknown gene.
- UDP-glucose + galactosyl-glucosyl-inner core oligosaccharide lipid A → UDP + glucosyl-galactosyl-glucosyl-inner core oligosaccharide lipid A in the cytosol_0. glucosyltransferase II (LPS core synthesis), encoded by unknown gene.
- glucosyl-galactosyl-glucosyl-inner core oligosaccharide lipid A + UDP-glucose → glucosyl-glucosyl-galactosyl-glucosyl-inner core oligosaccharide lipid A + UDP in the cytosol_0. glucosyltransferase III (LPS core synthesis), encoded by unknown gene.
- ADP-L-glycero-D-manno-heptose + glucosyl-glucosyl-galactosyl-glucosyl-inner core oligosaccharide lipid A → core oligosaccharide lipid A + ADP in the cytosol_0. heptosyltransferase IV (LPS core synthesis), encoded by unknown gene.
- ADPglucose + glycogen(n-1) ⇌ ADP + Glycogen in the cytosol_0. glycogen synthase (ADPGlc) (EC 2.4.1.21), encoded by fig|6666666.757260.peg.2195.
- Phosphate + Glycogen ⇌ Glucose-1-phosphate + glycogen(n-1) in the cytosol_0. 1 4 alpha glucan branching enzyme, encoded by fig|6666666.757260.peg.5961.